Alanine, aspartate and glutamate metabolism in an organism or community that the file does not name
Subsystem of Model Exported from COBRA Toolbox (emilpaulitz/PCM), a genome-scale metabolic model of an organism or community that the file does not name. It holds 39 reactions and 17 genes.

- adenylo-succinate + 1.83415 prot_G00353 → Adenosine 5-monophosphate + Fumarate in the chloroplast. N6-(1,2-dicarboxyethyl)AMP AMP-lyase (fumarate-forming) (EC 4.3.2.2), encoded by ATTanz_1_1G41250.
- L-Arginine + 2 H+, proton + Fumarate + 0.004573 prot_G01322 → N-(L-Arginino)succinate in the chloroplast. 2-(Nomega-L-arginino)succinate arginine-lyase (fumarate-forming) (reversible) (EC 4.3.2.1), encoded by ATTanz_1_5G19070.
- N-(L-Arginino)succinate + 0.004573 prot_G01322 → L-Arginine + 2 H+, proton + Fumarate in the chloroplast. 2-(Nomega-L-arginino)succinate arginine-lyase (fumarate-forming) (EC 4.3.2.1), encoded by ATTanz_1_5G19070.
- Nicotinamide adenine dinucleotide - reduced + alpha-Ketoglutarate, 2-Oxoglutarate + Glutamine + H+, proton + 0.801242 prot_G01262 → 2 Glutamate + Nicotinamide adenine dinucleotide in the chloroplast. L-glutamate:NAD+ oxidoreductase (transaminating) (EC 1.4.1.14), encoded by ATTanz_1_5G53180.
- H2O, water + Glutamate + Nicotinamide adenine dinucleotide + 0.414779 prot_Q9LV03 → Nicotinamide adenine dinucleotide - reduced + alpha-Ketoglutarate, 2-Oxoglutarate + H+, proton + Ammonia in the chloroplast. L-glutamate:NAD+ oxidoreductase (deaminating) (EC 1.4.1.14, 1.4.1.2, 1.4.1.3), encoded by At5g53460. Imported from aragem model, gpr from Uniprot
- Nicotinamide adenine dinucleotide phosphate - reduced + alpha-Ketoglutarate, 2-Oxoglutarate + Glutamine + H+, proton + 1.33859 prot_G01262 → Nicotinamide adenine dinucleotide phosphate + 2 Glutamate in the chloroplast. L-glutamate:NADP+ oxidoreductase (transaminating) (EC 1.4.1.13), encoded by ATTanz_1_5G53180.
- H2O, water + Nicotinamide adenine dinucleotide phosphate + Glutamate + 0.447034 prot_standard → Nicotinamide adenine dinucleotide phosphate - reduced + alpha-Ketoglutarate, 2-Oxoglutarate + H+, proton + Ammonia in the chloroplast. L-glutamate:NADP+ oxidoreductase (deaminating) (EC 1.4.1.13, 1.4.1.3, 1.4.1.4), no gene assigned. Imported from aragem model, gpr from Uniprot
- Nicotinamide adenine dinucleotide - reduced + alpha-Ketoglutarate, 2-Oxoglutarate + H+, proton + Ammonia + 0.168154 prot_Q9LV03 → H2O, water + Glutamate + Nicotinamide adenine dinucleotide in the chloroplast. L-glutamate:NAD+ oxidoreductase (deaminating) (reversible) (EC 1.4.1.14, 1.4.1.2, 1.4.1.3), encoded by At5g53460. Imported from aragem model, gpr from Uniprot
- H2O, water + 2 Adenosine 5-triphosphate + CO2, carbon dioxide + Ammonia + 6.30003 prot_Q42601 → 2 Adenosine 5-diphosphate + Orthophosphate + 3 H+, proton + Carbamoyl phosphate in the chloroplast. carbon-dioxide:ammonia ligase (ADP-forming,carbamate-phosphorylating) (EC 6.3.4.16), encoded by At1g29900. Imported from aragem model, gpr from Uniprot
- Nicotinamide adenine dinucleotide phosphate - reduced + alpha-Ketoglutarate, 2-Oxoglutarate + H+, proton + Ammonia + 0.447034 prot_standard → H2O, water + Nicotinamide adenine dinucleotide phosphate + Glutamate in the chloroplast. L-glutamate:NADP+ oxidoreductase (deaminating) (reversible) (EC 1.4.1.13, 1.4.1.3, 1.4.1.4), no gene assigned. Imported from aragem model, gpr from Uniprot
- H2O, water + Glutamine + 2.94863 prot_G00532 → Glutamate + Ammonia in the chloroplast. L-glutamine amidohydrolase (EC 1.4.7.1, 2.6.1.85, 6.3.4.2, 6.3.5.5), encoded by ATTanz_1_2G28430.
- Glutamate + H+, proton + 0.447034 prot_standard → 4-Aminobutanoate + CO2, carbon dioxide in the chloroplast. L-glutamate 1-carboxy-lyase (4-aminobutanoate-forming) (EC 4.1.1.15), no gene assigned. Evidence and GPR from Uniprot or BRENDA
- alpha-Ketoglutarate, 2-Oxoglutarate + H+, proton + 4-Aminobutanoate + 0.447034 prot_standard → Glutamate + Succinate semialdehyde in the chloroplast. 4-aminobutanoate:2-oxoglutarate aminotransferase (EC 2.6.1.19), no gene assigned. Evidence and GPR from Uniprot or BRENDA
- Glutamate + Oxaloacetate + 0.0205236 prot_G00500 → alpha-Ketoglutarate, 2-Oxoglutarate + Aspartate in the chloroplast. L-Aspartate:2-oxoglutarate aminotransferase (reversible) (EC 2.6.1.1), encoded by ATTanz_1_2G22260.
- alpha-Ketoglutarate, 2-Oxoglutarate + Aspartate + 0.0205236 prot_G00500 → Glutamate + Oxaloacetate in the chloroplast. L-Aspartate:2-oxoglutarate aminotransferase (EC 2.6.1.1), encoded by ATTanz_1_2G22260.
- Glutamate + Oxaloacetate + 0.0206248 prot_G01112 → alpha-Ketoglutarate, 2-Oxoglutarate + Aspartate in the chloroplast. L-Aspartate:2-oxoglutarate aminotransferase (reversible) (EC 2.6.1.1), encoded by ATTanz_1_4G39110.
- alpha-Ketoglutarate, 2-Oxoglutarate + Aspartate + 0.0206248 prot_G01112 → Glutamate + Oxaloacetate in the chloroplast. L-Aspartate:2-oxoglutarate aminotransferase (EC 2.6.1.1), encoded by ATTanz_1_4G39110.
- Diphosphate, Pyrophosphate + Glutamate + 5-phospho-beta-D-ribosylaminium + 0.00688849 prot_G00550 → H2O, water + Glutamine + 5-Phosphoribosyl 1-pyrophosphate in the chloroplast. 5-phosphoribosylamine:diphosphate phospho-alpha-D-ribosyltransferase (glutamate-amidating) (EC 2.4.2.14), encoded by ATTanz_1_2G16920.
- H2O, water + Glutamine + 5.082 prot_G00490 → Glutamate + Ammonia in the chloroplast. L-glutamine amidohydrolase (EC 1.4.7.1, 2.6.1.85, 6.3.4.2, 6.3.5.5), encoded by ATTanz_1_2G40430.
- Diphosphate, Pyrophosphate + Glutamate + 5-phospho-beta-D-ribosylaminium + 0.00679554 prot_G01061 → H2O, water + Glutamine + 5-Phosphoribosyl 1-pyrophosphate in the chloroplast. 5-phosphoribosylamine:diphosphate phospho-alpha-D-ribosyltransferase (glutamate-amidating) (EC 2.4.2.14), encoded by ATTanz_1_4G41920.
- H2O, water + Glutamine + 5.05549 prot_G01377 → Glutamate + Ammonia in the chloroplast. L-glutamine amidohydrolase (EC 1.4.7.1, 2.6.1.85, 6.3.4.2, 6.3.5.5), encoded by ATTanz_1_5G13010.
- Diphosphate, Pyrophosphate + Glutamate + 5-phospho-beta-D-ribosylaminium + 0.00646795 prot_G01047 → H2O, water + Glutamine + 5-Phosphoribosyl 1-pyrophosphate in the chloroplast. 5-phosphoribosylamine:diphosphate phospho-alpha-D-ribosyltransferase (glutamate-amidating) (EC 2.4.2.14), encoded by ATTanz_1_4G45970.
- H2O, water + Glutamine + 6.92431 prot_G01262 → Glutamate + Ammonia in the chloroplast. L-glutamine amidohydrolase (EC 1.4.7.1, 2.6.1.85, 6.3.4.2, 6.3.5.5), encoded by ATTanz_1_5G53180.
- Glutamate + Succinate semialdehyde + 0.447034 prot_standard → alpha-Ketoglutarate, 2-Oxoglutarate + H+, proton + 4-Aminobutanoate in the chloroplast. 4-aminobutanoate:2-oxoglutarate aminotransferase (reversible) (EC 2.6.1.19), no gene assigned. Evidence and GPR from Uniprot or BRENDA
- H2O, water + 2-Oxoglutaramate + 0.0577463 prot_Q8RUF8 → alpha-Ketoglutarate, 2-Oxoglutarate + H+, proton + Ammonia in the chloroplast. 2-oxoglutaramate amidohydrolase (EC 3.5.1.111, 3.5.1.3), encoded by At5g12040. Imported from aragem model, gpr from Uniprot
- H2O, water + 2-Oxosuccinamate + 9.74155 prot_Q8RUF8 → Oxaloacetate + H+, proton + Ammonia in the chloroplast. 2-oxosuccinamate amidohydrolase (EC 3.5.1.3), encoded by At5g12040. Imported from aragem model, gpr from Uniprot
- Oxaloacetate + L-Alanine + 0.0917267 prot_G00500 → Pyruvate + Aspartate in the chloroplast. Asp aminotransferase (EC 2.6.1.12), encoded by ATTanz_1_2G22260.
- Pyruvate + Aspartate + 0.16866 prot_G00500 → Oxaloacetate + L-Alanine in the chloroplast. Asp aminotransferase (reversible) (EC 2.6.1.12), encoded by ATTanz_1_2G22260.
- Oxaloacetate + L-Alanine + 0.00607673 prot_G01112 → Pyruvate + Aspartate in the chloroplast. Asp aminotransferase (EC 2.6.1.12), encoded by ATTanz_1_4G39110.
- Pyruvate + Aspartate + 0.0139394 prot_G01112 → Oxaloacetate + L-Alanine in the chloroplast. Asp aminotransferase (reversible) (EC 2.6.1.12), encoded by ATTanz_1_4G39110.
- H2O, water + O2, oxygen + Aspartate + 1.56224 prot_G01363 → Hydrogen peroxide + Oxaloacetate + Ammonia in the chloroplast. L-Aspartic acid:oxygen oxidoreductase (deaminating) (EC 1.4.3.16), encoded by ATTanz_1_5G22510.
- H2O, water + Adenosine 5-triphosphate + Aspartate + Glutamine + 0.447034 prot_standard → Adenosine 5-monophosphate + Diphosphate, Pyrophosphate + Glutamate + H+, proton + L-Asparagine in the chloroplast. L-aspartate:L-glutamine amido-ligase (AMP-forming) (EC 6.3.5.4), no gene assigned.
- H2O, water + L-Asparagine + 0.447034 prot_standard → Aspartate + Ammonia in the chloroplast. L-asparagine amidohydrolase (EC 3.5.1.1, 3.5.1.38, 3.5.5.4), no gene assigned. Evidence and GPR from Uniprot or BRENDA
- Adenosine 5-triphosphate + Aspartate + L-Citrulline + 0.722831 prot_G01120 → Adenosine 5-monophosphate + Diphosphate, Pyrophosphate + N-(L-Arginino)succinate in the chloroplast. L-Citrulline:L-aspartate ligase (AMP-forming) (EC 6.3.4.5), encoded by ATTanz_1_4G31810.
- H2O, water + Succinate semialdehyde + Nicotinamide adenine dinucleotide + 0.447034 prot_standard → Nicotinamide adenine dinucleotide - reduced + Succinate + H+, proton in the chloroplast. succinate-semialdehyde:NAD+ oxidoreductase (EC 1.2.1.16, 1.2.1.24), no gene assigned. Evidence and GPR from Uniprot or BRENDA
- H2O, water + Glutamine + 5-Phosphoribosyl 1-pyrophosphate + 0.00688849 prot_G00550 → Diphosphate, Pyrophosphate + Glutamate + 5-phospho-beta-D-ribosylaminium in the chloroplast. 5-phosphoribosylamine:diphosphate phospho-alpha-D-ribosyltransferase (glutamate-amidating) (reversible) (EC 2.4.2.14), encoded by ATTanz_1_2G16920.
- H2O, water + Glutamine + 5-Phosphoribosyl 1-pyrophosphate + 0.00679554 prot_G01061 → Diphosphate, Pyrophosphate + Glutamate + 5-phospho-beta-D-ribosylaminium in the chloroplast. 5-phosphoribosylamine:diphosphate phospho-alpha-D-ribosyltransferase (glutamate-amidating) (reversible) (EC 2.4.2.14), encoded by ATTanz_1_4G41920.
- H2O, water + Glutamine + 5-Phosphoribosyl 1-pyrophosphate + 0.00646795 prot_G01047 → Diphosphate, Pyrophosphate + Glutamate + 5-phospho-beta-D-ribosylaminium in the chloroplast. 5-phosphoribosylamine:diphosphate phospho-alpha-D-ribosyltransferase (glutamate-amidating) (reversible) (EC 2.4.2.14), encoded by ATTanz_1_4G45970.
- adenylo-succinate + 1.85381 prot_G01018 → Adenosine 5-monophosphate + Fumarate in the chloroplast. N6-(1,2-dicarboxyethyl)AMP AMP-lyase (fumarate-forming) (EC 4.3.2.2), encoded by ATTanz_1_4G25880.

Genes: ATTanz_1_5G53180, At1g29900, At5g53460, ATTanz_1_2G28430, ATTanz_1_2G40430, ATTanz_1_5G13010, At5g12040, ATTanz_1_2G22260, ATTanz_1_4G39110, ATTanz_1_5G22510, ATTanz_1_2G16920, ATTanz_1_4G41920, ATTanz_1_4G45970, ATTanz_1_1G41250, ATTanz_1_4G25880, ATTanz_1_5G19070, ATTanz_1_4G31810